Tropane, piperidine and pyridine alkaloid biosynthesis in Bacillus megaterium WSH-002
Subsystem of Path2Models BMID000000142083, a genome-scale metabolic model of Bacillus megaterium WSH-002. It holds 2 reactions and 2 genes.
The model assigns no subsystems; reactions are grouped by the KEGG pathway of their KEGG reaction, so a group may be only a fragment of its pathway. Arrows are two-way because the pipeline did not curate directions.

- 2-oxoglutarate + L-phenylalanine <=> keto-phenylpyruvate + L-glutamate in the intracellular. L-Phenylalanine:2-oxoglutarate aminotransferase (EC 2.6.1.1, 2.6.1.24, 2.6.1.42, 2.6.1.5, 2.6.1.57, 2.6.1.58, 2.6.1.60, 2.6.1.7, 2.6.1.9), encoded by BMWSH_0913 or BMWSH_3833.
- pyruvate + L-phenylalanine <=> keto-phenylpyruvate + L-alanine zwitterion in the intracellular. L-phenylalanine:pyruvate aminotransferase (EC 2.6.1.58), encoded by BMWSH_0913 or BMWSH_3833.

Genes: BMWSH_0913, BMWSH_3833